Reactions with no subsystem in an organism or community that the file does not name (part 2 of 3)
Subsystem of Escherichia_28 (cgj-tang/MAMBO_MCMC_run), a genome-scale metabolic model of an organism or community that the file does not name. It holds 435 reactions and 269 genes.

- H+ + Malonyl-acyl-carrierprotein- + 11-methyl-dodecanoyl-ACP → CO2 + ACP + 13-methyl-3-oxo-tetra-decanoyl-ACP in the cytosol_0. 11-methyl-dodecanoyl-ACP:malonyl-[acyl-carrier-protein] C-acyltransferase (decarboxylating) (EC 2.3.1.0), encoded by (kb|g.3201.peg.2900) and (kb|g.3201.peg.2619).
- NADPH + H+ + 13-methyl-3-oxo-tetra-decanoyl-ACP ⇌ NADP + 13-methyl-3-hydroxy-tetra-decanoyl-ACP in the cytosol_0. 13-methyl-3-oxo-tetra-decanoyl-ACP:NADP+ oxidoreductase (EC 1.1.1.0), encoded by (kb|g.3201.peg.3152) or (kb|g.3201.peg.1500) or (kb|g.3201.peg.2698).
- 13-methyl-3-hydroxy-tetra-decanoyl-ACP ⇌ H2O + 13-methyl-trans-tetra-dec-2-enoyl-ACP in the cytosol_0. 13-methyl-3-hydroxy-tetra-decanoyl-ACP hydro-lyase (EC 4.2.1.0), encoded by kb|g.3201.peg.3706.
- NADH + H+ + 13-methyl-trans-tetra-dec-2-enoyl-ACP → NAD + 13-methyl-tetra-decanoyl-ACP in the cytosol_0. 13-methyl-trans-tetra-dec-2-enoyl-ACP:NAD+ oxidoreductase (A-specific) (EC 1.3.1.0), encoded by kb|g.3201.peg.2688.
- H+ + Malonyl-acyl-carrierprotein- + 13-methyl-tetra-decanoyl-ACP → CO2 + ACP + 15-methyl-3-oxo-hexa-decanoyl-ACP in the cytosol_0. 13-methyl-tetra-decanoyl-ACP:malonyl-[acyl-carrier-protein] C-acyltransferase (decarboxylating) (EC 2.3.1.0), encoded by (kb|g.3201.peg.2900) and (kb|g.3201.peg.2619).
- NADPH + H+ + 15-methyl-3-oxo-hexa-decanoyl-ACP ⇌ NADP + 15-methyl-3-hydroxy-hexa-decanoyl-ACP in the cytosol_0. 15-methyl-3-oxo-hexa-decanoyl-ACP:NADP+ oxidoreductase (EC 1.1.1.0), encoded by (kb|g.3201.peg.3152) or (kb|g.3201.peg.1500) or (kb|g.3201.peg.2698).
- 15-methyl-3-hydroxy-hexa-decanoyl-ACP ⇌ H2O + 15-methyl-trans-hexa-dec-2-enoyl-ACP in the cytosol_0. 15-methyl-3-hydroxy-hexa-decanoyl-ACP hydro-lyase (EC 4.2.1.0), encoded by kb|g.3201.peg.3706.
- NADH + H+ + 15-methyl-trans-hexa-dec-2-enoyl-ACP → NAD + 15-methyl-hexa-decanoyl-ACP in the cytosol_0. 15-methyl-trans-hexa-dec-2-enoyl-ACP:NAD+ oxidoreductase (A-specific) (EC 1.3.1.0), encoded by kb|g.3201.peg.2688.
- NADPH + H+ + 4-methyl-3-oxo-pentanoyl-ACP ⇌ NADP + 4-methyl-3-hydroxy-pentanoyl-ACP in the cytosol_0. 4-methyl-3-oxo-pentanoyl-ACP:NADP+ oxidoreductase (EC 1.1.1.0), encoded by (kb|g.3201.peg.3152) or (kb|g.3201.peg.1500) or (kb|g.3201.peg.2698).
- 4-methyl-3-hydroxy-pentanoyl-ACP ⇌ H2O + 4-methyl-trans-pent-2-enoyl-ACP in the cytosol_0. 4-methyl-3-hydroxy-pentanoyl-ACP hydro-lyase (EC 4.2.1.0), encoded by kb|g.3201.peg.3706.
- NADH + H+ + 4-methyl-trans-pent-2-enoyl-ACP → NAD + 4-methyl-pentanoyl-ACP in the cytosol_0. 4-methyl-trans-pent-2-enoyl-ACP:NAD+ oxidoreductase (A-specific) (EC 1.3.1.0), encoded by kb|g.3201.peg.2688.
- H+ + Malonyl-acyl-carrierprotein- + 4-methyl-pentanoyl-ACP → CO2 + ACP + 6-methyl-3-oxo-heptanoyl-ACP in the cytosol_0. 4-methyl-pentanoyl-ACP:malonyl-[acyl-carrier-protein] C-acyltransferase (decarboxylating) (EC 2.3.1.0), encoded by (kb|g.3201.peg.2900) and (kb|g.3201.peg.2619).
- NADPH + H+ + 6-methyl-3-oxo-heptanoyl-ACP ⇌ NADP + 6-methyl-3-hydroxy-heptanoyl-ACP in the cytosol_0. 6-methyl-3-oxo-heptanoyl-ACP:NADP+ oxidoreductase (EC 1.1.1.0), encoded by (kb|g.3201.peg.3152) or (kb|g.3201.peg.1500) or (kb|g.3201.peg.2698).
- 6-methyl-3-hydroxy-heptanoyl-ACP ⇌ H2O + 6-methyl-trans-hept-2-enoyl-ACP in the cytosol_0. 6-methyl-3-hydroxy-heptanoyl-ACP hydro-lyase (EC 4.2.1.0), encoded by kb|g.3201.peg.3706.
- NADH + H+ + 6-methyl-trans-hept-2-enoyl-ACP → NAD + 6-methyl-heptanoyl-ACP in the cytosol_0. 6-methyl-trans-hept-2-enoyl-ACP:NAD+ oxidoreductase (A-specific) (EC 1.3.1.0), encoded by kb|g.3201.peg.2688.
- H+ + Malonyl-acyl-carrierprotein- + 6-methyl-heptanoyl-ACP → CO2 + ACP + 8-methyl-3-oxo-nonanoyl-ACP in the cytosol_0. 6-methyl-heptanoyl-ACP:malonyl-[acyl-carrier-protein] C-acyltransferase (decarboxylating) (EC 2.3.1.0), encoded by (kb|g.3201.peg.2900) and (kb|g.3201.peg.2619).
- NADPH + H+ + 8-methyl-3-oxo-nonanoyl-ACP ⇌ NADP + 8-methyl-3-hydroxy-nonanoyl-ACP in the cytosol_0. 8-methyl-3-oxo-nonanoyl-ACP:NADP+ oxidoreductase (EC 1.1.1.0), encoded by (kb|g.3201.peg.3152) or (kb|g.3201.peg.1500) or (kb|g.3201.peg.2698).
- 8-methyl-3-hydroxy-nonanoyl-ACP ⇌ H2O + 8-methyl-trans-non-2-enoyl-ACP in the cytosol_0. 8-methyl-3-hydroxy-nonanoyl-ACP hydro-lyase (EC 4.2.1.0), encoded by kb|g.3201.peg.3706.
- NADH + H+ + 8-methyl-trans-non-2-enoyl-ACP → NAD + 8-methyl-nonanoyl-ACP in the cytosol_0. 8-methyl-trans-non-2-enoyl-ACP:NAD+ oxidoreductase (A-specific) (EC 1.3.1.0), encoded by kb|g.3201.peg.2688.
- H+ + Malonyl-acyl-carrierprotein- + 8-methyl-nonanoyl-ACP → CO2 + ACP + 10-methyl-3-oxo-undecanoyl-ACP in the cytosol_0. 8-methyl-nonanoyl-ACP:malonyl-[acyl-carrier-protein] C-acyltransferase (decarboxylating) (EC 2.3.1.0), encoded by (kb|g.3201.peg.2900) and (kb|g.3201.peg.2619).
- NADPH + H+ + 10-methyl-3-oxo-undecanoyl-ACP ⇌ NADP + 10-methyl-3-hydroxy-undecanoyl-ACP in the cytosol_0. 10-methyl-3-oxo-undecanoyl-ACP:NADP+ oxidoreductase (EC 1.1.1.0), encoded by (kb|g.3201.peg.3152) or (kb|g.3201.peg.1500) or (kb|g.3201.peg.2698).
- 10-methyl-3-hydroxy-undecanoyl-ACP ⇌ H2O + 10-methyl-trans-undec-2-enoyl-ACP in the cytosol_0. 10-methyl-3-hydroxy-undecanoyl-ACP hydro-lyase (EC 4.2.1.0), encoded by kb|g.3201.peg.3706.
- NADH + H+ + 10-methyl-trans-undec-2-enoyl-ACP → NAD + 10-methyl-undecanoyl-ACP in the cytosol_0. 10-methyl-trans-undec-2-enoyl-ACP:NAD+ oxidoreductase (A-specific) (EC 1.3.1.0), encoded by kb|g.3201.peg.2688.
- H+ + Malonyl-acyl-carrierprotein- + 10-methyl-undecanoyl-ACP → CO2 + ACP + 12-methyl-3-oxo-tridecanoyl-ACP in the cytosol_0. 10-methyl-undecanoyl-ACP:malonyl-[acyl-carrier-protein] C-acyltransferase (decarboxylating) (EC 2.3.1.0), encoded by (kb|g.3201.peg.2900) and (kb|g.3201.peg.2619).
- NADPH + H+ + 12-methyl-3-oxo-tridecanoyl-ACP ⇌ NADP + 12-methyl-3-hydroxy-tridecanoyl-ACP in the cytosol_0. 12-methyl-3-oxo-tridecanoyl-ACP:NADP+ oxidoreductase (EC 1.1.1.0), encoded by (kb|g.3201.peg.3152) or (kb|g.3201.peg.1500) or (kb|g.3201.peg.2698).
- 12-methyl-3-hydroxy-tridecanoyl-ACP ⇌ H2O + 12-methyl-trans-tridec-2-enoyl-ACP in the cytosol_0. 12-methyl-3-hydroxy-tridecanoyl-ACP hydro-lyase (EC 4.2.1.0), encoded by kb|g.3201.peg.3706.
- NADH + H+ + 12-methyl-trans-tridec-2-enoyl-ACP → NAD + 12-methyl-tridecanoyl-ACP in the cytosol_0. 12-methyl-trans-tridec-2-enoyl-ACP:NAD+ oxidoreductase (A-specific) (EC 1.3.1.0), encoded by kb|g.3201.peg.2688.
- H+ + Malonyl-acyl-carrierprotein- + 12-methyl-tridecanoyl-ACP → CO2 + ACP + 14-methyl-3-oxo-pentadecanoyl-ACP in the cytosol_0. 12-methyl-tridecanoyl-ACP:malonyl-[acyl-carrier-protein] C-acyltransferase (decarboxylating) (EC 2.3.1.0), encoded by (kb|g.3201.peg.2900) and (kb|g.3201.peg.2619).
- NADPH + H+ + 14-methyl-3-oxo-pentadecanoyl-ACP ⇌ NADP + 14-methyl-3-hydroxy-pentadecanoyl-ACP in the cytosol_0. 14-methyl-3-oxo-pentadecanoyl-ACP:NADP+ oxidoreductase (EC 1.1.1.0), encoded by (kb|g.3201.peg.3152) or (kb|g.3201.peg.1500) or (kb|g.3201.peg.2698).
- 14-methyl-3-hydroxy-pentadecanoyl-ACP ⇌ H2O + 14-methyl-trans-pentadec-2-enoyl-ACP in the cytosol_0. 14-methyl-3-hydroxy-pentadecanoyl-ACP hydro-lyase (EC 4.2.1.0), encoded by kb|g.3201.peg.3706.
- NADH + H+ + 14-methyl-trans-pentadec-2-enoyl-ACP → NAD + 14-methyl-pentadecanoyl-ACP in the cytosol_0. 14-methyl-trans-pentadec-2-enoyl-ACP:NAD+ oxidoreductase (A-specific) (EC 1.3.1.0), encoded by kb|g.3201.peg.2688.
- Glycerol-3-phosphate + CDP-1,2-dihexadecanoylglycerol ⇌ CMP + Phosphatidylglycerophosphate dihexadecanoyl in the cytosol_0. Phosphatidylglycerol synthase (n-C16:0) (EC 2.7.8.5), encoded by (kb|g.3201.peg.3762) or (kb|g.3201.peg.4185).
- H2O + Phosphatidylglycerophosphate dihexadecanoyl → Phosphate + H+ + Phosphatidylglycerol dihexadecanoyl in the cytosol_0. phosphatidylglycerol phosphate phosphatase (n-C16:0) (EC 3.1.3.27), encoded by (kb|g.3201.peg.2320) or (kb|g.3201.peg.2753).
- H2O + Phosphatidylglycerol dihexadecanoyl ⇌ H+ + Palmitate + 2-Acyl-sn-glycero-3-phosphoglycerol hexadecanoyl in the cytosol_0. Phospholipase A1 (phosphatidylglycerol, n-C16:0) (periplasm) (EC 3.1.1.32), encoded by kb|g.3201.peg.3199.
- H2O + 2-Acyl-sn-glycero-3-phosphoglycerol hexadecanoyl ⇌ H+ + Palmitate + Glycerophosphoglycerol in the cytosol_0. Lysophospholipase L2 (2-acylglycerophosphoglycerol, n-C16:0) (EC 3.1.1.5), encoded by kb|g.3201.peg.3345.
- H2O + 1-Acyl-sn-glycero-3-phosphoglycerol hexadecanoyl ⇌ H+ + Palmitate + Glycerophosphoglycerol in the cytosol_0. Lysophospholipase L1 (2-acylglycerophosphoglycerol, n-C16:0) (periplasm) (EC 3.1.1.5), encoded by kb|g.3201.peg.3345.
- H2O + phosphatidylethanolamine dihexadecanoyl ⇌ H+ + Palmitate + 1-Acyl-sn-glycero-3-phosphoethanolamine hexadecanoyl in the cytosol_0. Phospholipase A2 (phosphatidylethanolamine, n-C16:0) (periplasm) (EC 3.1.1.4), encoded by kb|g.3201.peg.3199.
- H2O + 2-hexadecanoyl-sn-glycerol 3-phosphate ⇌ H+ + Glycerol-3-phosphate + Palmitate in the cytosol_0. Lysophospholipase L2 (2-acylglycerophosphotidate, n-C16:0) (EC 3.1.1.5), encoded by kb|g.3201.peg.3345.
- Glycerol-3-phosphate + Octadecanoyl-ACP → ACP + 1-octadecanoyl-sn-glycerol 3-phosphate in the cytosol_0. glycerol-3-phosphate acyltransferase (C18:0) (EC 2.3.1.15), encoded by ((kb|g.3201.peg.1732) and (kb|g.3201.peg.2630)) or (kb|g.3201.peg.1636).
- H2O + 1,2-dioctadecanoyl-sn-glycerol 3-phosphate ⇌ H+ + ocdca + 1-octadecanoyl-sn-glycerol 3-phosphate in the cytosol_0. Phospholipase A2 (phosphatidate, n-C18:0) (periplasm) (EC 3.1.1.4), encoded by kb|g.3201.peg.3199.
- H2O + 1,2-dioctadecanoyl-sn-glycerol 3-phosphate ⇌ H+ + ocdca + 2-octadecanoyl-sn-glycerol 3-phosphate in the cytosol_0. Phospholipase A1 (phosphatidate, n-C18:0) (periplasm) (EC 3.1.1.32), encoded by kb|g.3201.peg.3199.
- H2O + Phosphatidylglycerol dioctadecanoyl ⇌ H+ + ocdca + 2-Acyl-sn-glycero-3-phosphoglycerol octadecanoyl in the cytosol_0. Phospholipase A1 (phosphatidylglycerol, n-C18:0) (periplasm) (EC 3.1.1.32), encoded by kb|g.3201.peg.3199.
- H2O + 1-Acyl-sn-glycero-3-phosphoglycerol octadecanoyl ⇌ H+ + ocdca + Glycerophosphoglycerol in the cytosol_0. Lysophospholipase L1 (2-acylglycerophosphoglycerol, n-C18:0) (periplasm) (EC 3.1.1.5), encoded by kb|g.3201.peg.3345.
- H2O + 2-Acyl-sn-glycero-3-phosphoglycerol octadecanoyl ⇌ H+ + ocdca + Glycerophosphoglycerol in the cytosol_0. Lysophospholipase L2 (2-acylglycerophosphoglycerol, n-C18:0) (EC 3.1.1.5), encoded by kb|g.3201.peg.3345.
- H2O + Phosphatidylglycerol dioctadecanoyl ⇌ H+ + ocdca + 1-Acyl-sn-glycero-3-phosphoglycerol octadecanoyl in the cytosol_0. Phospholipase A2 (phosphatidylglycerol, n-C18:0) (periplasm) (EC 3.1.1.4), encoded by kb|g.3201.peg.3199.
- H2O + 1-octadecanoyl-sn-glycerol 3-phosphate ⇌ H+ + Glycerol-3-phosphate + ocdca in the cytosol_0. Lysophospholipase L1 (2-acylglycerophosphotidate, n-C18:0) (periplasm) (EC 3.1.1.5), encoded by kb|g.3201.peg.3345.
- Glycerol-3-phosphate + CDP-1,2-dianteisopentadecanoylglycerol ⇌ CMP + Dianteisopentadecanoylphosphatidylglycerophosphate in the cytosol_0. anteisopentadecanoyl-CDPdiacylglycerol:sn-glycerol-3-phosphate 3-phosphatidyltransferase (EC 2.7.8.5), encoded by (kb|g.3201.peg.3762) or (kb|g.3201.peg.4185).
- H2O + Dianteisopentadecanoylphosphatidylglycerophosphate → Phosphate + H+ + Dianteisopentadecanoylphosphatidylglycerol in the cytosol_0. anteisopentadecanoyl-Phosphatidylglycerophosphate phosphohydrolase (EC 3.1.3.27), encoded by (kb|g.3201.peg.2320) or (kb|g.3201.peg.2753).
- Glycerol-3-phosphate + CDP-1,2-dioctadec-11-enoylglycerol ⇌ CMP + Phosphatidylglycerophosphate dioctadec-11-enoyl in the cytosol_0. Phosphatidylglycerol synthase (n-C18:1) (EC 2.7.8.5), encoded by (kb|g.3201.peg.3762) or (kb|g.3201.peg.4185).
- H2O + Phosphatidylglycerophosphate dioctadec-11-enoyl → Phosphate + H+ + Phosphatidylglycerol dioctadec-11-enoyl in the cytosol_0. phosphatidylglycerol phosphate phosphatase (n-C18:1) (EC 3.1.3.27), encoded by (kb|g.3201.peg.2320) or (kb|g.3201.peg.2753).
- H2O + Phosphatidylglycerol dioctadec-11-enoyl ⇌ H+ + octadecenoate + 1-Acyl-sn-glycero-3-phosphoglycerol octadec-11-enoyl in the cytosol_0. Phospholipase A2 (phosphatidylglycerol, n-C18:1) (periplasm) (EC 3.1.1.4), encoded by kb|g.3201.peg.3199.
- H2O + 2-Acyl-sn-glycero-3-phosphoglycerol octadec-11-enoyl ⇌ H+ + Glycerophosphoglycerol + octadecenoate in the cytosol_0. Lysophospholipase L2 (2-acylglycerophosphoglycerol, n-C18:1) (EC 3.1.1.5), encoded by kb|g.3201.peg.3345.
- H2O + 1-Acyl-sn-glycero-3-phosphoglycerol hexadec-9-enoyl ⇌ H+ + Glycerophosphoglycerol + hexadecenoate in the cytosol_0. Lysophospholipase L1 (2-acylglycerophosphoglycerol, n-C16:1) (periplasm) (EC 3.1.1.5), encoded by kb|g.3201.peg.3345.
- H2O + 1-Acyl-sn-glycero-3-phosphoglycerol octadec-11-enoyl ⇌ H+ + Glycerophosphoglycerol + octadecenoate in the cytosol_0. Lysophospholipase L1 (2-acylglycerophosphoglycerol, n-C18:1) (periplasm) (EC 3.1.1.5), encoded by kb|g.3201.peg.3345.
- H2O + 1-Acyl-sn-glycero-3-phosphoglycerol tetradec-7-enoyl ⇌ H+ + Glycerophosphoglycerol + tetradecenoate in the cytosol_0. Lysophospholipase L1 (2-acylglycerophosphoglycerol, n-C14:1) (periplasm) (EC 3.1.1.5), encoded by kb|g.3201.peg.3345.
- H2O + Glycerophosphoglycerol → Glycerol-3-phosphate + Glycerol in the cytosol_0. Glycerophosphodiester phosphodiesterase (Glycerophosphoglycerol) (EC 3.1.4.46), encoded by (kb|g.3201.peg.2352) or (kb|g.3201.peg.4119).
- H2O + 2-dodecanoyl-sn-glycerol 3-phosphate ⇌ H+ + Glycerol-3-phosphate + ddca in the cytosol_0. Lysophospholipase L2 (2-acylglycerophosphotidate, n-C12:0) (EC 3.1.1.5), encoded by kb|g.3201.peg.3345.
- H2O + 2-hexadec-9-enoyl-sn-glycerol 3-phosphate ⇌ H+ + Glycerol-3-phosphate + hexadecenoate in the cytosol_0. Lysophospholipase L2 (2-acylglycerophosphotidate, n-C16:1) (EC 3.1.1.5), encoded by kb|g.3201.peg.3345.
- Glycerol-3-phosphate + Menaquinone 8 → Glycerone-phosphate + Menaquinol 8 in the cytosol_0. glycerol-3-phosphate dehydrogenase (menaquinone-8) (EC 1.1.99.5), encoded by ((kb|g.3201.peg.2405) and ((kb|g.3201.peg.2493) or (kb|g.3201.peg.2926))) or (kb|g.3201.peg.373).
- H2O + Glycerone-phosphate → Phosphate + H+ + Glycerone in the cytosol_0. Glycerone phosphate phosphohydrolase (alkaline optimum) (EC 3.1.3.1, 3.1.3.2), encoded by kb|g.3201.peg.3001.
- H+ + (CH3)3NO + Menaquinol 8 ⇌ H2O + (CH3)3N + Menaquinone 8 in the cytosol_0. Trimethylamine N-oxide reductase (menaquinol 8), encoded by ((kb|g.3201.peg.2029) or (kb|g.3201.peg.4485)) and ((kb|g.3201.peg.2714) or (kb|g.3201.peg.4752) or (kb|g.3201.peg.4165)) and ((kb|g.3201.peg.4854) or (kb|g.3201.peg.2515)).
- H+ + (CH3)3NO + 2-Demethylmenaquinol 8 ⇌ H2O + (CH3)3N + 2-Demethylmenaquinone 8 in the cytosol_0. Trimethylamine N-oxide reductase (demethylmenaquinol 8), encoded by ((kb|g.3201.peg.2029) or (kb|g.3201.peg.4485)) and ((kb|g.3201.peg.2714) or (kb|g.3201.peg.4752) or (kb|g.3201.peg.4165)) and ((kb|g.3201.peg.4854) or (kb|g.3201.peg.2515)).
- Glycolate + 2-Demethylmenaquinone 8 → Glyoxalate + 2-Demethylmenaquinol 8 in the cytosol_0. Glycolate oxidase, encoded by unknown gene and (kb|g.3201.peg.772) and (kb|g.3201.peg.728).
- DMSO + 2-Demethylmenaquinol 8 ⇌ H2O + Methyl sulfide + 2-Demethylmenaquinone 8 in the cytosol_0. Dimethyl sulfoxide reductase (Demethylmenaquinol 8), encoded by ((kb|g.3201.peg.2029) or (kb|g.3201.peg.4485)) and ((kb|g.3201.peg.2714) or (kb|g.3201.peg.4752) or (kb|g.3201.peg.4165)) and ((kb|g.3201.peg.4854) or (kb|g.3201.peg.2515)).
- DMSO + Menaquinol 8 ⇌ H2O + Methyl sulfide + Menaquinone 8 in the cytosol_0. Dimethyl sulfoxide reductase (Menaquinol 8), encoded by ((kb|g.3201.peg.2029) or (kb|g.3201.peg.4485)) and ((kb|g.3201.peg.2714) or (kb|g.3201.peg.4752) or (kb|g.3201.peg.4165)) and ((kb|g.3201.peg.4854) or (kb|g.3201.peg.2515)).
- Fumarate + Menaquinol 8 ⇌ Succinate + Menaquinone 8 in the cytosol_0. fumarate reductase (EC 1.3.99.1), encoded by (((kb|g.3201.peg.324) or (kb|g.3201.peg.2884)) and ((kb|g.3201.peg.565) or (kb|g.3201.peg.2872))) or ((kb|g.3201.peg.2479) and (kb|g.3201.peg.676) and unknown gene and (kb|g.3201.peg.743) and (kb|g.3201.peg.2250) and unknown gene) or ((kb|g.3201.peg.565) or (kb|g.3201.peg.2872)).
- 3 Fumarate + ProtoporphyrinogenIX ⇌ 3 Succinate + Protoporphyrin in the cytosol_0. protoporphyrinogen oxidase (anaerobic) (EC 1.3.3.4), encoded by kb|g.3201.peg.3587.
- Fumarate + 2-Demethylmenaquinol 8 ⇌ Succinate + 2-Demethylmenaquinone 8 in the cytosol_0. fumarate reductase (EC 1.3.99.1), encoded by (((kb|g.3201.peg.324) or (kb|g.3201.peg.2884)) and ((kb|g.3201.peg.565) or (kb|g.3201.peg.2872))) or ((kb|g.3201.peg.565) or (kb|g.3201.peg.2872)) or ((kb|g.3201.peg.2479) and (kb|g.3201.peg.676) and unknown gene and (kb|g.3201.peg.743) and (kb|g.3201.peg.2250) and unknown gene).
- NADH + H+ + 2-Demethylmenaquinone 8 → NAD + 2-Demethylmenaquinol 8 in the cytosol_0. NADH dehydrogenase (demethylmenaquinone-8 & 0 protons) (EC 1.6.5.2, 1.6.5.3), encoded by kb|g.3201.peg.2970.
- S-Adenosyl-L-methionine + 2-Demethylmenaquinone 8 → S-Adenosyl-homocysteine + H+ + Menaquinone 8 in the cytosol_0. S-adenosylmethione:2-demethylmenaquinone methyltransferase, encoded by kb|g.3201.peg.3168.
- S-Adenosyl-homocysteine + H+ + 5-Methyltetrahydropteroyltri-L-glutamate ⇌ S-Adenosyl-L-methionine + Tetrahydropteroyltri-L-glutamate in the cytosol_0. Methyltransferase (EC 2.1.1.-), encoded by kb|g.3201.peg.3678.
- S-Adenosyl-L-methionine + S + Dethiobiotin → L-Methionine + H+ + BIOT + 5'-Deoxyadenosine in the cytosol_0. Biotin synthase (EC 2.8.1.6), encoded by kb|g.3201.peg.342.
- NADH + H+ + d-biotin d-sulfoxide ⇌ H2O + NAD + BIOT in the cytosol_0. Biotin sulfoxide reductase, encoded by kb|g.3201.peg.3044.
- S-Adenosyl-L-methionine + trans-Aconitate ⇌ S-Adenosyl-homocysteine + (E)-3-(Methoxycarbonyl)pent-2-enedioate in the cytosol_0. S-adenosyl-L-methionine:(E)-prop-1-ene-1,2,3-tricarboxylate (EC 2.1.1.144), encoded by kb|g.3201.peg.4524.
- S-Adenosyl-homocysteine + H+ + Menaquinone 7 → S-Adenosyl-L-methionine + 2dmmq7 in the cytosol_0. S-adenosylmethione:2-demthylmenaquinone methyltransferase (menaquinone 7), encoded by unknown gene.
- NADH + CO2 + PPi + 2dmmq7 → NAD + 1-4-Dihydroxy-2-naphthoate + all-trans-Heptaprenyl diphosphate in the cytosol_0. DHNAOT7, encoded by unknown gene.
- Succinylbenzoyl-CoA ⇌ CoA + 1-4-Dihydroxy-2-naphthoate in the cytosol_0. O-Succinylbenzoyl-CoA 1,4-dihydroxy-2-naphthoate-lyase (EC 4.1.3.36), encoded by kb|g.3201.peg.2036.
- Isopentenyldiphosphate + all-trans-Heptaprenyl diphosphate → PPi + Farnesylfarnesylgeraniol in the cytosol_0. rxn12008 (EC 2.5.1.-), encoded by unknown gene.
- NADH + H+ + Menaquinone 8 → NAD + Menaquinol 8 in the cytosol_0. NADH dehydrogenase (menaquinone-8 & 0 protons) (EC 1.6.5.3), encoded by kb|g.3201.peg.2970.
- L-Malate + Menaquinone 8 → Oxaloacetate + Menaquinol 8 in the cytosol_0. Malate dehydrogenase (menaquinone 8 as acceptor) (EC 1.1.99.16), encoded by kb|g.3201.peg.1218.
- Citrate ⇌ Acetate + Oxaloacetate in the cytosol_0. Citrate oxaloacetate-lyase ((pro-3S)-CH2COO- -->acetate) (EC 4.1.3.6), encoded by (kb|g.3201.peg.3306) or (kb|g.3201.peg.3140) or (kb|g.3201.peg.3875).
- L-Lactate + Menaquinone 8 → Pyruvate + Menaquinol 8 in the cytosol_0. L-Lactate dehydrogenase (menaquinone) (EC 1.1.2.3), encoded by kb|g.3201.peg.5116.
- CO2 + Acetyl-CoA + H+ + Reducedferredoxin ⇌ CoA + Pyruvate + Oxidizedferredoxin in the cytosol_0. rxn05938 (EC 1.2.7.1), encoded by kb|g.3201.peg.3774.
- TPP + ALCTT ⇌ Pyruvate + 2-Hydroxyethyl-ThPP in the cytosol_0. 2-Acetolactate pyruvate-lyase (carboxylating) (EC 2.2.1.6), encoded by ((kb|g.3201.peg.1017) or (kb|g.3201.peg.3471) or (kb|g.3201.peg.2833)) and ((kb|g.3201.peg.3066) or (kb|g.3201.peg.1339) or (kb|g.3201.peg.2048)).
- 2-Oxobutyrate + 2-Hydroxyethyl-ThPP ⇌ TPP + 2-Aceto-2-hydroxybutanoate in the cytosol_0. (S)-2-Aceto-2-hydroxybutanoate pyruvate-lyase (carboxylating) (EC 2.2.1.6), encoded by ((kb|g.3201.peg.1017) or (kb|g.3201.peg.3471) or (kb|g.3201.peg.2833)) and ((kb|g.3201.peg.3066) or (kb|g.3201.peg.1339) or (kb|g.3201.peg.2048)).
- NADP + H+ + Reducedferredoxin ⇌ NADPH + Oxidizedferredoxin in the cytosol_0. Ferredoxin:NADP+ oxidoreductase (EC 1.18.1.2), encoded by kb|g.3201.peg.2314.
- Glycolate + Menaquinone 8 → Glyoxalate + Menaquinol 8 in the cytosol_0. Glycolate oxidase, encoded by unknown gene and (kb|g.3201.peg.772) and (kb|g.3201.peg.728).
- S-Dihydroorotate + Menaquinone 8 → Orotate + Menaquinol 8 in the cytosol_0. dihydroorotic acid (menaquinone-8) (EC 1.3.3.1), encoded by kb|g.3201.peg.2616.
- H2O + 1-octadec-11-enoyl-sn-glycerol 3-phosphate ⇌ H+ + Glycerol-3-phosphate + octadecenoate in the cytosol_0. Lysophospholipase L1 (2-acylglycerophosphotidate, n-C18:1) (periplasm) (EC 3.1.1.5), encoded by kb|g.3201.peg.3345.
- Glycerol-3-phosphate + CDP-1,2-ditetradec-7-enoylglycerol ⇌ CMP + Phosphatidylglycerophosphate ditetradec-7-enoyl in the cytosol_0. Phosphatidylglycerol synthase (n-C14:1) (EC 2.7.8.5), encoded by (kb|g.3201.peg.3762) or (kb|g.3201.peg.4185).
- H2O + Phosphatidylglycerophosphate ditetradec-7-enoyl → Phosphate + H+ + Phosphatidylglycerol ditetradec-7-enoyl in the cytosol_0. phosphatidylglycerol phosphate phosphatase (n-C14:1) (EC 3.1.3.27), encoded by (kb|g.3201.peg.2320) or (kb|g.3201.peg.2753).
- H2O + Phosphatidylglycerol ditetradec-7-enoyl → H+ + tetradecenoate + 1-Acyl-sn-glycero-3-phosphoglycerol tetradec-7-enoyl in the cytosol_0. Phospholipase A2 (phosphatidylglycerol, n-C14:1) (periplasm) (EC 3.1.1.4), encoded by kb|g.3201.peg.3199.
- H2O + 1-Acyl-sn-glycero-3-phosphoethanolamine tetradec-7-enoyl ⇌ H+ + Glycerophosphoethanolamine + tetradecenoate in the cytosol_0. Lysophospholipase L1 (2-acylglycerophosphoethanolamine, n-C14:1) (periplasm) (EC 3.1.1.5), encoded by kb|g.3201.peg.3345.
- H2O + 1-Acyl-sn-glycero-3-phosphoethanolamine hexadec-9-enoyl ⇌ H+ + Glycerophosphoethanolamine + hexadecenoate in the cytosol_0. Lysophospholipase L1 (2-acylglycerophosphoethanolamine, n-C16:1) (periplasm) (EC 3.1.1.5), encoded by kb|g.3201.peg.3345.
- H2O + L-2-Lysophosphatidylethanolamine ⇌ H+ + Glycerophosphoethanolamine + octadecenoate in the cytosol_0. Lysophospholipase L1 (2-acylglycerophosphoethanolamine, n-C18:1) (periplasm) (EC 3.1.1.5), encoded by kb|g.3201.peg.3345.
- H2O + 2-Acyl-sn-glycero-3-phosphoethanolamine octadec-11-enoyl ⇌ H+ + Glycerophosphoethanolamine + octadecenoate in the cytosol_0. Lysophospholipase L2 (2-acylglycerophosphoethanolamine, n-C18:1) (EC 3.1.1.5), encoded by kb|g.3201.peg.3345.
- H2O + 1-Acyl-sn-glycero-3-phosphoethanolamine dodecanoyl ⇌ H+ + Glycerophosphoethanolamine + ddca in the cytosol_0. Lysophospholipase L1 (2-acylglycerophosphoethanolamine, n-C12:0) (periplasm) (EC 3.1.1.5), encoded by kb|g.3201.peg.3345.
- H2O + 2-Acyl-sn-glycero-3-phosphoethanolamine dodecanoyl ⇌ H+ + Glycerophosphoethanolamine + ddca in the cytosol_0. Lysophospholipase L2 (2-acylglycerophosphoethanolamine, n-C12:0) (EC 3.1.1.5), encoded by kb|g.3201.peg.3345.
- H2O + 2-Acyl-sn-glycero-3-phosphoethanolamine hexadec-9-enoyl ⇌ H+ + Glycerophosphoethanolamine + hexadecenoate in the cytosol_0. Lysophospholipase L2 (2-acylglycerophosphoethanolamine, n-C16:1) (EC 3.1.1.5), encoded by kb|g.3201.peg.3345.
- H2O + 1-Acyl-sn-glycero-3-phosphoethanolamine tetradecanoyl ⇌ H+ + Glycerophosphoethanolamine + Myristic acid in the cytosol_0. Lysophospholipase L1 (2-acylglycerophosphoethanolamine, n-C14:0) (periplasm) (EC 3.1.1.5), encoded by kb|g.3201.peg.3345.
- H2O + 2-Acyl-sn-glycero-3-phosphoethanolamine tetradecanoyl ⇌ H+ + Glycerophosphoethanolamine + Myristic acid in the cytosol_0. Lysophospholipase L2 (2-acylglycerophosphoethanolamine, n-C14:0) (EC 3.1.1.5), encoded by kb|g.3201.peg.3345.
- H2O + 2-Acyl-sn-glycero-3-phosphoethanolamine (n-C18:0) ⇌ H+ + Glycerophosphoethanolamine + ocdca in the cytosol_0. Lysophospholipase L2 (2-acylglycerophosphoethanolamine, n-C18:0) (EC 3.1.1.5), encoded by kb|g.3201.peg.3345.
- H2O + phosphatidylethanolamine dioctadecanoyl ⇌ H+ + ocdca + 2-Acyl-sn-glycero-3-phosphoethanolamine (n-C18:0) in the cytosol_0. Phospholipase A1 (phosphatidylethanolamine, n-C18:0) (periplasm) (EC 3.1.1.32), encoded by kb|g.3201.peg.3199.
- H2O + phosphatidylethanolamine dioctadecanoyl ⇌ 3 H+ + ocdca + L-2-Lysophosphatidylethanolamine in the cytosol_0. Phospholipase A2 (phosphatidylethanolamine, n-C18:0) (periplasm) (EC 3.1.1.4), encoded by kb|g.3201.peg.3199.
- H2O + phosphatidylethanolamine dioctadec-11-enoyl ⇌ H+ + L-2-Lysophosphatidylethanolamine + octadecenoate in the cytosol_0. Phospholipase A2 (phosphatidylethanolamine, n-C18:1) (periplasm) (EC 3.1.1.4), encoded by kb|g.3201.peg.3199.
- H2O + H+ + L-2-Lysophosphatidylethanolamine → Glycerophosphoethanolamine + ocdca in the cytosol_0. Lysophospholipase L1 (2-acylglycerophosphoethanolamine, n-C18:0) (periplasm) (EC 3.1.1.5), encoded by kb|g.3201.peg.3345.
- H2O + Phosphatidylglycerol dioctadec-11-enoyl ⇌ H+ + octadecenoate + 2-Acyl-sn-glycero-3-phosphoglycerol octadec-11-enoyl in the cytosol_0. Phospholipase A1 (phosphatidylglycerol, n-C18:1) (periplasm) (EC 3.1.1.32), encoded by kb|g.3201.peg.3199.
- H2O + 1,2-dioctadec-11-enoyl-sn-glycerol 3-phosphate ⇌ H+ + octadecenoate + 1-octadec-11-enoyl-sn-glycerol 3-phosphate in the cytosol_0. Phospholipase A2 (phosphatidate, n-C18:1) (periplasm) (EC 3.1.1.4), encoded by kb|g.3201.peg.3199.
- ATP + CoA + H+ + octadecenoate → PPi + AMP + Octadecenoyl-CoA in the cytosol_0. fatty-acid--CoA ligase (octadecenoate), encoded by (kb|g.3201.peg.266) or (kb|g.3201.peg.209) or (kb|g.3201.peg.4833) or (kb|g.3201.peg.4753).
- H2O + phosphatidylethanolamine dioctadec-11-enoyl ⇌ H+ + octadecenoate + 2-Acyl-sn-glycero-3-phosphoethanolamine octadec-11-enoyl in the cytosol_0. Phospholipase A1 (phosphatidylethanolamine, n-C18:1) (periplasm) (EC 3.1.1.32), encoded by kb|g.3201.peg.3199.
- H2O + 1,2-dioctadec-11-enoyl-sn-glycerol 3-phosphate ⇌ H+ + octadecenoate + 2-octadec-11-enoyl-sn-glycerol 3-phosphate in the cytosol_0. Phospholipase A1 (phosphatidate, n-C18:1) (periplasm) (EC 3.1.1.32), encoded by kb|g.3201.peg.3199.
- H2O + Phosphatidylglycerol ditetradecanoyl ⇌ H+ + Myristic acid + 1-Acyl-sn-glycero-3-phosphoglycerol tetradecanoyl in the cytosol_0. Phospholipase A2 (phosphatidylglycerol, n-C14:0) (periplasm) (EC 3.1.1.4), encoded by kb|g.3201.peg.3199.
- H2O + 1-Acyl-sn-glycero-3-phosphoglycerol tetradecanoyl ⇌ H+ + Glycerophosphoglycerol + Myristic acid in the cytosol_0. Lysophospholipase L1 (2-acylglycerophosphoglycerol, n-C14:0) (periplasm) (EC 3.1.1.5), encoded by kb|g.3201.peg.3345.
- H2O + 1-Acyl-sn-glycero-3-phosphoglycerol dodecanoyl ⇌ H+ + ddca + Glycerophosphoglycerol in the cytosol_0. Lysophospholipase L1 (2-acylglycerophosphoglycerol, n-C12:0) (periplasm) (EC 3.1.1.5), encoded by kb|g.3201.peg.3345.
- H2O + Phosphatidylglycerol didodecanoyl ⇌ H+ + ddca + 1-Acyl-sn-glycero-3-phosphoglycerol dodecanoyl in the cytosol_0. Phospholipase A2 (phosphatidylglycerol, n-C12:0) (periplasm) (EC 3.1.1.4), encoded by kb|g.3201.peg.3199.
- H2O + 1,2-didodecanoyl-sn-glycerol 3-phosphate ⇌ H+ + ddca + 1-dodecanoyl-sn-glycerol 3-phosphate in the cytosol_0. Phospholipase A2 (phosphatidate, n-C12:0) (periplasm) (EC 3.1.1.4), encoded by kb|g.3201.peg.3199.
- H2O + phosphatidylethanolamine didodecanoyl ⇌ H+ + ddca + 2-Acyl-sn-glycero-3-phosphoethanolamine dodecanoyl in the cytosol_0. Phospholipase A1 (phosphatidylethanolamine, n-C12:0) (periplasm) (EC 3.1.1.32), encoded by kb|g.3201.peg.3199.
- H2O + 1-dodecanoyl-sn-glycerol 3-phosphate ⇌ H+ + Glycerol-3-phosphate + ddca in the cytosol_0. Lysophospholipase L1 (2-acylglycerophosphotidate, n-C12:0) (periplasm) (EC 3.1.1.5), encoded by kb|g.3201.peg.3345.
- Glycerol-3-phosphate + Octadecenoyl-ACP → ACP + 1-octadec-11-enoyl-sn-glycerol 3-phosphate in the cytosol_0. glycerol-3-phosphate acyltransferase (C18:1) (EC 2.3.1.15), encoded by ((kb|g.3201.peg.1732) and (kb|g.3201.peg.2630)) or (kb|g.3201.peg.1636).
- Glycerol-3-phosphate + CDP-1,2-dioctadecanoylglycerol ⇌ CMP + Phosphatidylglycerophosphate dioctadecanoyl in the cytosol_0. Phosphatidylglycerol synthase (n-C18:0) (EC 2.7.8.5), encoded by (kb|g.3201.peg.3762) or (kb|g.3201.peg.4185).
- H2O + Phosphatidylglycerophosphate dioctadecanoyl → Phosphate + H+ + Phosphatidylglycerol dioctadecanoyl in the cytosol_0. phosphatidylglycerol phosphate phosphatase (n-C18:0) (EC 3.1.3.27), encoded by (kb|g.3201.peg.2320) or (kb|g.3201.peg.2753).
- Glycerol-3-phosphate + Myristoyl-ACP → ACP + 1-tetradecanoyl-sn-glycerol 3-phosphate in the cytosol_0. glycerol-3-phosphate acyltransferase (C14:0) (EC 2.3.1.15), encoded by ((kb|g.3201.peg.1732) and (kb|g.3201.peg.2630)) or (kb|g.3201.peg.1636).
- H2O + 1-tetradecanoyl-sn-glycerol 3-phosphate ⇌ H+ + Glycerol-3-phosphate + Myristic acid in the cytosol_0. Lysophospholipase L1 (2-acylglycerophosphotidate, n-C14:0) (periplasm) (EC 3.1.1.5), encoded by kb|g.3201.peg.3345.
- Glycerol-3-phosphate + CDP-1,2-diisohexadecanoylglycerol ⇌ CMP + Diisohexadecanoylphosphatidylglycerophosphate in the cytosol_0. isohexadecanoyl-CDPdiacylglycerol:sn-glycerol-3-phosphate 3-phosphatidyltransferase (EC 2.7.8.5), encoded by (kb|g.3201.peg.3762) or (kb|g.3201.peg.4185).
- H2O + Diisohexadecanoylphosphatidylglycerophosphate → Phosphate + H+ + Diisohexadecanoylphosphatidylglycerol in the cytosol_0. isohexadecanoyl-Phosphatidylglycerophosphate phosphohydrolase (EC 3.1.3.27), encoded by (kb|g.3201.peg.2320) or (kb|g.3201.peg.2753).
- Glycerol-3-phosphate + CDP-1,2-didodecanoylglycerol ⇌ CMP + Phosphatidylglycerophosphate didodecanoyl in the cytosol_0. Phosphatidylglycerol synthase (n-C12:0) (EC 2.7.8.5), encoded by (kb|g.3201.peg.3762) or (kb|g.3201.peg.4185).
- H2O + Phosphatidylglycerophosphate didodecanoyl → Phosphate + H+ + Phosphatidylglycerol didodecanoyl in the cytosol_0. phosphatidylglycerol phosphate phosphatase (n-C14:0) (EC 3.1.3.27), encoded by (kb|g.3201.peg.2320) or (kb|g.3201.peg.2753).
- H2O + Phosphatidylglycerol didodecanoyl ⇌ H+ + ddca + 2-Acyl-sn-glycero-3-phosphoglycerol dodecanoyl in the cytosol_0. Phospholipase A1 (phosphatidylglycerol, n-C12:0) (periplasm) (EC 3.1.1.32), encoded by kb|g.3201.peg.3199.
- H2O + 2-Acyl-sn-glycero-3-phosphoglycerol dodecanoyl ⇌ H+ + ddca + Glycerophosphoglycerol in the cytosol_0. Lysophospholipase L2 (2-acylglycerophosphoglycerol, n-C12:0) (EC 3.1.1.5), encoded by kb|g.3201.peg.3345.
- H2O + phosphatidylethanolamine didodecanoyl ⇌ H+ + ddca + 1-Acyl-sn-glycero-3-phosphoethanolamine dodecanoyl in the cytosol_0. Phospholipase A2 (phosphatidylethanolamine, n-C12:0) (periplasm) (EC 3.1.1.4), encoded by kb|g.3201.peg.3199.
- H2O + 1,2-didodecanoyl-sn-glycerol 3-phosphate ⇌ H+ + ddca + 2-dodecanoyl-sn-glycerol 3-phosphate in the cytosol_0. Phospholipase A1 (phosphatidate, n-C12:0) (periplasm) (EC 3.1.1.32), encoded by kb|g.3201.peg.3199.
- H2O + 2-Acyl-sn-glycero-3-phosphoglycerol hexadec-9-enoyl ⇌ H+ + Glycerophosphoglycerol + hexadecenoate in the cytosol_0. Lysophospholipase L2 (2-acylglycerophosphoglycerol, n-C16:1) (EC 3.1.1.5), encoded by kb|g.3201.peg.3345.
- H2O + 2-Acyl-sn-glycero-3-phosphoglycerol tetradecanoyl ⇌ H+ + Glycerophosphoglycerol + Myristic acid in the cytosol_0. Lysophospholipase L2 (2-acylglycerophosphoglycerol, n-C14:0) (EC 3.1.1.5), encoded by kb|g.3201.peg.3345.
- H2O + phosphatidylethanolamine dihexadec-9enoyl ⇌ H+ + hexadecenoate + 2-Acyl-sn-glycero-3-phosphoethanolamine hexadec-9-enoyl in the cytosol_0. Phospholipase A1 (phosphatidylethanolamine, n-C16:1) (periplasm) (EC 3.1.1.32), encoded by kb|g.3201.peg.3199.
- H2O + 1,2-dihexadec-9-enoyl-sn-glycerol 3-phosphate ⇌ H+ + hexadecenoate + 1-hexadec-9-enoyl-sn-glycerol 3-phosphate in the cytosol_0. Phospholipase A2 (phosphatidate, n-C16:1) (periplasm) (EC 3.1.1.4), encoded by kb|g.3201.peg.3199.
- H2O + 1,2-dihexadec-9-enoyl-sn-glycerol 3-phosphate ⇌ H+ + hexadecenoate + 2-hexadec-9-enoyl-sn-glycerol 3-phosphate in the cytosol_0. Phospholipase A1 (phosphatidate, n-C16:1) (periplasm) (EC 3.1.1.32), encoded by kb|g.3201.peg.3199.
- H2O + Phosphatidylglycerol dihexadec-9-enoyl ⇌ H+ + hexadecenoate + 2-Acyl-sn-glycero-3-phosphoglycerol hexadec-9-enoyl in the cytosol_0. Phospholipase A1 (phosphatidylglycerol, n-C16:1) (periplasm) (EC 3.1.1.32), encoded by kb|g.3201.peg.3199.
- ATP + CoA + H+ + hexadecenoate → PPi + AMP + Hexadecenoyl-CoA in the cytosol_0. fatty-acid--CoA ligase (hexadecenoate), peroxisomal, encoded by (kb|g.3201.peg.266) or (kb|g.3201.peg.209) or (kb|g.3201.peg.4833) or (kb|g.3201.peg.4753).
- H2O + phosphatidylethanolamine dihexadec-9enoyl ⇌ H+ + hexadecenoate + 1-Acyl-sn-glycero-3-phosphoethanolamine hexadec-9-enoyl in the cytosol_0. Phospholipase A2 (phosphatidylethanolamine, n-C16:1) (periplasm) (EC 3.1.1.4), encoded by kb|g.3201.peg.3199.
- H2O + Phosphatidylglycerol dihexadec-9-enoyl ⇌ H+ + hexadecenoate + 1-Acyl-sn-glycero-3-phosphoglycerol hexadec-9-enoyl in the cytosol_0. Phospholipase A2 (phosphatidylglycerol, n-C16:1) (periplasm) (EC 3.1.1.4), encoded by kb|g.3201.peg.3199.
- Glycerol-3-phosphate + CDP-1,2-diisotetradecanoylglycerol ⇌ CMP + Diisotetradecanoylphosphatidylglycerophosphate in the cytosol_0. isotetradecanoyl-CDPdiacylglycerol:sn-glycerol-3-phosphate 3-phosphatidyltransferase (EC 2.7.8.5), encoded by (kb|g.3201.peg.3762) or (kb|g.3201.peg.4185).
- H2O + Diisotetradecanoylphosphatidylglycerophosphate → Phosphate + H+ + Diisotetradecanoylphosphatidylglycerol in the cytosol_0. isotetradecanoyl-Phosphatidylglycerophosphate phosphohydrolase (EC 3.1.3.27), encoded by (kb|g.3201.peg.2320) or (kb|g.3201.peg.2753).
- Glycerol-3-phosphate + Tetradecenoyl-ACP → ACP + 1-tetradec-7-enoyl-sn-glycerol 3-phosphate in the cytosol_0. glycerol-3-phosphate acyltransferase (C14:1) (EC 2.3.1.15), encoded by ((kb|g.3201.peg.1732) and (kb|g.3201.peg.2630)) or (kb|g.3201.peg.1636).
- H2O + 1-tetradec-7-enoyl-sn-glycerol 3-phosphate → H+ + Glycerol-3-phosphate + tetradecenoate in the cytosol_0. Lysophospholipase L1 (2-acylglycerophosphotidate, n-C14:1) (periplasm) (EC 3.1.1.5), encoded by kb|g.3201.peg.3345.
- Glycerol-3-phosphate + Dodecanoyl-ACP → ACP + 1-dodecanoyl-sn-glycerol 3-phosphate in the cytosol_0. glycerol-3-phosphate acyltransferase (C12:0) (EC 2.3.1.15), encoded by ((kb|g.3201.peg.1732) and (kb|g.3201.peg.2630)) or (kb|g.3201.peg.1636).
- Glycerol-3-phosphate + CDP-1,2-dihexadec-9-enoylglycerol ⇌ CMP + Phosphatidylglycerophosphate dihexadec-9-enoyl in the cytosol_0. Phosphatidylglycerol synthase (n-C16:1) (EC 2.7.8.5), encoded by (kb|g.3201.peg.3762) or (kb|g.3201.peg.4185).